EMBL GEMs Bacillus indicus DSM 16189: Fatty Acid Degradation
Organism: Bacillus indicus DSM 16189
3 reactions and 8 genes.
The model file names no subsystems; reactions are grouped by the subsystem or pathway that their identifiers have in BiGG, VMH, KEGG or MetaCyc, so a group may be only a fragment of its pathway.

- Crotonoyl-CoA + H+ + NADH -> Butanoyl-CoA + NAD+ in the cytosol. Acyl-CoA dehydrogenase (butanoyl-CoA) (EC 1.3.99.2), encoded by WP_029283268.1 or WP_029565530.1 or WP_029566579.1 or WP_029566670.1 or WP_035207197.1.
- H+ + Trans-Hex-2-enoyl-CoA + NADH -> Hexanoyl-CoA (n-C6:0CoA) + NAD+ in the cytosol. Acyl-CoA dehydrogenase (hexanoyl-CoA) (EC 1.3.1.44), encoded by WP_029283268.1 or WP_029566579.1.
- ATP + CoA + Tetradecanoate (n-C14:0) -> AMP + Diphosphate + Tetradecanoyl-CoA (n-C14:0CoA) in the cytosol. Fatty acid  CoA ligase  tetradecanoate, encoded by WP_029566111.1 or WP_029566827.1 or WP_029567321.1.

Genes: WP_029283268.1, WP_029565530.1, WP_029566579.1, WP_029566670.1, WP_035207197.1, WP_029566111.1, WP_029566827.1, WP_029567321.1